One subsystem of The Consensus Genome-Scale Metabolic Model of Yeast (hongzhonglu/digital_cell_course), a genome-scale metabolic model of Saccharomyces cerevisiae S288C: 15 reactions and 3 genes.

1. GDP-mannose antiport
   GDP-alpha-D-mannose [cytoplasm] + GMP [Golgi] → GDP-alpha-D-mannose [Golgi] + GMP [cytoplasm]
   Genes: VRG4 [YGL225W]
   Evidence: PMID 9395539

2. GDP-alpha-D-mannose transport
   GDP-alpha-D-mannose [cytoplasm] ⇌ GDP-alpha-D-mannose [Golgi]
   Genes: VRG4 [YGL225W]

3. GDP transport
   GDP [Golgi] ⇌ GDP [cytoplasm]

4. H+ diffusion
   H+ [cytoplasm] ⇌ H+ [Golgi]

5. water diffusion
   H2O [cytoplasm] ⇌ H2O [Golgi]

6. ceramide transport
   ceramide backbone [Golgi] → ceramide backbone [cytoplasm]
   Note: pseudo-reaction part of the SLIMEr formalism (PR #112); units in mg/gDWh

7. inositol phosphomannosylinositol phosphoceramide transport
   inositol phosphomannosylinositol phosphoceramide backbone [Golgi] → inositol phosphomannosylinositol phosphoceramide backbone [cytoplasm]
   Note: pseudo-reaction part of the SLIMEr formalism (PR #112); units in mg/gDWh

8. inositol-P-ceramide transport
   inositol-P-ceramide backbone [Golgi] → inositol-P-ceramide backbone [cytoplasm]
   Note: pseudo-reaction part of the SLIMEr formalism (PR #112); units in mg/gDWh

9. mannosylinositol phosphorylceramide transport
   mannosylinositol phosphorylceramide backbone [Golgi] → mannosylinositol phosphorylceramide backbone [cytoplasm]
   Note: pseudo-reaction part of the SLIMEr formalism (PR #112); units in mg/gDWh

10. Anion/proton exchange transporter GEF1 (CLC protein GEF1) (ClC-A) (ClC-Y1) (Voltage-gated chloride channel) [Cleaved into: GEF1 N-terminal; GEF1 C-terminal]
   chloride [Golgi] ⇌ chloride [cytoplasm]
   Genes: GEF1 [YJR040W]
   Note: added after new annotation (PR #142)

11. Copper-transporting ATPase (EC 3.6.3.54) (Cu(2+)-ATPase)
   ATP [cytoplasm] + H2O [cytoplasm] + Cu2(+) [cytoplasm] → ADP [cytoplasm] + H+ [cytoplasm] + phosphate [cytoplasm] + Cu2(+) [Golgi]
   Genes: CCC2 [YDR270W]
   Note: added after new annotation (PR #142)

12. phosphate transport
   phosphate [cytoplasm] ⇌ phosphate [Golgi]
   Note: added after Gapfilling (PR #185); rhea:32823; unknown transporter

13. UDP transport
   UDP [cytoplasm] ⇌ UDP [Golgi]
   Note: added after Gapfilling (PR #185); unknown transporter

14. UMP transport
   UMP [cytoplasm] ⇌ UMP [Golgi]
   Note: added after Gapfilling (PR #185); rhea:27926; unknown transporter

15. UDP-N-acetyl-alpha-D-glucosamine transport
   UDP-N-acetyl-alpha-D-glucosamine [cytoplasm] ⇌ UDP-N-acetyl-alpha-D-glucosamine [Golgi]
   Note: added after Gapfilling (PR #185); seed:rxn09342; unknown transporter

Genes: VRG4, GEF1, CCC2

Subsystem: Transport [c, g]